Shewanella_oneidensis_MR-1_SEED_model (yw595/SEED): Reactions with no subsystem (part 3 of 4)
Organism: Shewanella oneidensis
600 reactions and 304 genes.

291. Phospholipase A2 (phosphatidylglycerol, n-C14:0) (periplasm) (rxn09159), EC 3.1.1.4
   H2O + Phosphatidylglycerol ditetradecanoyl <-> H+ + Myristic acid + 1-Acyl-sn-glycero-3-phosphoglycerol tetradecanoyl  (cytosol)
   Genes: peg.3610 and peg.3612

292. fatty-acid--CoA ligase (tetradecanoate) (rxn05736), EC 6.2.1.3
   ATP + CoA + H+ + Myristic acid -> PPi + AMP + Myristoyl-CoA  (cytosol)
   Genes: (peg.1674) or (peg.1891) or (peg.2480) or (peg.344) or (peg.3550) or (peg.75)

293. myristoyl-1-acylglycerol-3-phosphate O-acyltransferase (rxn10212), EC 2.3.1.51
   Myristoyl-CoA + 1-tetradecanoyl-sn-glycerol 3-phosphate -> CoA + 1,2-ditetradecanoyl-sn-glycerol 3-phosphate  (cytosol)
   Genes: (peg.181) or (peg.546)

294. CDP-diacylglycerol synthetase (n-C14:0) (rxn08307), EC 2.7.7.41
   CTP + 1,2-ditetradecanoyl-sn-glycerol 3-phosphate <-> PPi + CDP-1,2-ditetradecanoylglycerol  (cytosol)
   Genes: peg.1570

295. Phosphatidylserine syntase (n-C14:0) (rxn09206), EC 2.7.8.8
   L-Serine + CDP-1,2-ditetradecanoylglycerol -> CMP + H+ + phosphatidylserine ditetradecanoyl  (cytosol)
   Genes: (peg.2297) or (peg.3468)

296. Phosphatidylserine decarboxylase (n-C14:0) (rxn09198), EC 4.1.1.65
   2 H+ + phosphatidylserine ditetradecanoyl <-> CO2 + phosphatidylethanolamine ditetradecanoyl  (cytosol)
   Genes: peg.568 and peg.569

297. Phospholipase A2 (phosphatidylethanolamine, n-C14:0) (periplasm) (rxn09152), EC 3.1.1.4
   H2O + phosphatidylethanolamine ditetradecanoyl <-> H+ + Myristic acid + 1-Acyl-sn-glycero-3-phosphoethanolamine tetradecanoyl  (cytosol)
   Genes: peg.3610 and peg.3612

298. Phospholipase A1 (phosphatidate, n-C14:0) (periplasm) (rxn09124), EC 3.1.1.32
   H2O + 1,2-ditetradecanoyl-sn-glycerol 3-phosphate <-> H+ + Myristic acid + 2-tetradecanoyl-sn-glycerol 3-phosphate  (cytosol)
   Genes: peg.3610 and peg.3612

299. Phospholipase A1 (phosphatidylethanolamine, n-C14:0) (periplasm) (rxn09131), EC 3.1.1.32
   H2O + phosphatidylethanolamine ditetradecanoyl <-> H+ + Myristic acid + 2-Acyl-sn-glycero-3-phosphoethanolamine tetradecanoyl  (cytosol)
   Genes: peg.3610 and peg.3612

300. Phospholipase A1 (phosphatidylglycerol, n-C14:0) (periplasm) (rxn09138), EC 3.1.1.32
   H2O + Phosphatidylglycerol ditetradecanoyl <-> H+ + Myristic acid + 2-Acyl-sn-glycero-3-phosphoglycerol tetradecanoyl  (cytosol)
   Genes: peg.3610 and peg.3612

301. Lysophospholipase L1 (2-acylglycerophosphotidate, n-C14:0) (periplasm) (rxn08797), EC 3.1.1.5
   H2O + 1-tetradecanoyl-sn-glycerol 3-phosphate <-> H+ + Glycerol-3-phosphate + Myristic acid  (cytosol)
   Genes: peg.4592

302. Lysophospholipase L1 (2-acylglycerophosphotidate, n-C14:1) (periplasm) (rxn08798), EC 3.1.1.5
   H2O + 1-tetradec-7-enoyl-sn-glycerol 3-phosphate <-> H+ + Glycerol-3-phosphate + tetradecenoate  (cytosol)
   Genes: peg.4592

303. glycerol-3-phosphate acyltransferase (C16:1) (rxn08550), EC 2.3.1.15
   Glycerol-3-phosphate + Hexadecenoyl-ACP -> ACP + 1-hexadec-9-enoyl-sn-glycerol 3-phosphate  (cytosol)
   Genes: (peg.1233 and peg.2677) or (peg.4463)

304. 1-hexadec-7-enoyl-sn-glycerol 3-phosphate O-acyltransferase (n-C16:1) (rxn08087), EC 2.3.1.51
   Hexadecenoyl-ACP + 1-hexadec-9-enoyl-sn-glycerol 3-phosphate -> ACP + 1,2-dihexadec-9-enoyl-sn-glycerol 3-phosphate  (cytosol)
   Genes: (peg.181) or (peg.546)

305. diacylglycerol kinase (n-C16:1) (rxn08298), EC 2.7.1.107
   ATP + 1,2-Diacyl-sn-glycerol dihexadec-9-enoyl <-> ADP + 1,2-dihexadec-9-enoyl-sn-glycerol 3-phosphate  (cytosol)
   Genes: peg.2122

306. CDP-diacylglycerol synthetase (n-C16:1) (rxn08310), EC 2.7.7.41
   CTP + 1,2-dihexadec-9-enoyl-sn-glycerol 3-phosphate <-> PPi + CDP-1,2-dihexadec-9-enoylglycerol  (cytosol)
   Genes: peg.1570

307. Phosphatidylserine syntase (n-C16:1) (rxn09209), EC 2.7.8.8
   L-Serine + CDP-1,2-dihexadec-9-enoylglycerol -> CMP + H+ + phosphatidylserine dihexadec-9-enoyl  (cytosol)
   Genes: (peg.2297) or (peg.3468)

308. Phosphatidylserine decarboxylase (n-C16:1) (rxn09201), EC 4.1.1.65
   2 H+ + phosphatidylserine dihexadec-9-enoyl <-> CO2 + phosphatidylethanolamine dihexadec-9enoyl  (cytosol)
   Genes: peg.568 and peg.569

309. Phospholipase A2 (phosphatidylethanolamine, n-C16:1) (periplasm) (rxn09155), EC 3.1.1.4
   H2O + phosphatidylethanolamine dihexadec-9enoyl <-> H+ + hexadecenoate + 1-Acyl-sn-glycero-3-phosphoethanolamine hexadec-9-enoyl  (cytosol)
   Genes: peg.3610 and peg.3612

310. Lysophospholipase L2 (2-acylglycerophosphotidate, n-C16:1) (rxn08821), EC 3.1.1.5
   H2O + 2-hexadec-9-enoyl-sn-glycerol 3-phosphate <-> H+ + Glycerol-3-phosphate + hexadecenoate  (cytosol)
   Genes: peg.4592

311. Phosphatidylglycerol synthase (n-C14:1) (rxn09110), EC 2.7.8.5
   Glycerol-3-phosphate + CDP-1,2-ditetradec-7-enoylglycerol <-> CMP + Phosphatidylglycerophosphate ditetradec-7-enoyl  (cytosol)
   Genes: peg.1788

312. phosphatidylglycerol phosphate phosphatase (n-C14:1) (rxn09103), EC 3.1.3.27
   H2O + Phosphatidylglycerophosphate ditetradec-7-enoyl -> Phosphate + H+ + Phosphatidylglycerol ditetradec-7-enoyl  (cytosol)
   Genes: peg.3362

313. Phospholipase A1 (phosphatidylglycerol, n-C14:1) (periplasm) (rxn09139), EC 3.1.1.32
   H2O + Phosphatidylglycerol ditetradec-7-enoyl <-> H+ + tetradecenoate + 2-Acyl-sn-glycero-3-phosphoglycerol tetradec-7-enoyl  (cytosol)
   Genes: peg.3610 and peg.3612

314. Phospholipase A2 (phosphatidylethanolamine, n-C14:1) (periplasm) (rxn09153), EC 3.1.1.4
   H2O + phosphatidylethanolamine ditetradec-7-enoyl <-> H+ + tetradecenoate + 1-Acyl-sn-glycero-3-phosphoethanolamine tetradec-7-enoyl  (cytosol)
   Genes: peg.3610 and peg.3612

315. Phospholipase A2 (phosphatidylglycerol, n-C14:1) (periplasm) (rxn09160), EC 3.1.1.4
   H2O + Phosphatidylglycerol ditetradec-7-enoyl <-> H+ + tetradecenoate + 1-Acyl-sn-glycero-3-phosphoglycerol tetradec-7-enoyl  (cytosol)
   Genes: peg.3610 and peg.3612

316. glycerol-3-phosphate acyltransferase (C18:1) (rxn08552), EC 2.3.1.15
   Glycerol-3-phosphate + Octadecenoyl-ACP -> ACP + 1-octadec-11-enoyl-sn-glycerol 3-phosphate  (cytosol)
   Genes: (peg.1233 and peg.2677) or (peg.4463)

317. 1-octadec-7-enoyl-sn-glycerol 3-phosphate O-acyltransferase (n-C18:1) (rxn08089), EC 2.3.1.51
   Octadecenoyl-ACP + 1-octadec-11-enoyl-sn-glycerol 3-phosphate -> ACP + 1,2-dioctadec-11-enoyl-sn-glycerol 3-phosphate  (cytosol)
   Genes: (peg.181) or (peg.546)

318. CDP-diacylglycerol synthetase (n-C18:1) (rxn08312), EC 2.7.7.41
   CTP + 1,2-dioctadec-11-enoyl-sn-glycerol 3-phosphate <-> PPi + CDP-1,2-dioctadec-11-enoylglycerol  (cytosol)
   Genes: peg.1570

319. Phosphatidylserine syntase (n-C18:1) (rxn09211), EC 2.7.8.8
   L-Serine + CDP-1,2-dioctadec-11-enoylglycerol -> CMP + H+ + phosphatidylserine dioctadec-11-enoyl  (cytosol)
   Genes: (peg.2297) or (peg.3468)

320. Phosphatidylserine decarboxylase (n-C18:1) (rxn09203), EC 4.1.1.65
   2 H+ + phosphatidylserine dioctadec-11-enoyl <-> CO2 + phosphatidylethanolamine dioctadec-11-enoyl  (cytosol)
   Genes: peg.568 and peg.569

321. Phospholipase A1 (phosphatidylethanolamine, n-C18:1) (periplasm) (rxn09136), EC 3.1.1.32
   H2O + phosphatidylethanolamine dioctadec-11-enoyl <-> H+ + octadecenoate + 2-Acyl-sn-glycero-3-phosphoethanolamine octadec-11-enoyl  (cytosol)
   Genes: peg.3610 and peg.3612

322. Phospholipase A1 (phosphatidate, n-C18:1) (periplasm) (rxn09129), EC 3.1.1.32
   H2O + 1,2-dioctadec-11-enoyl-sn-glycerol 3-phosphate <-> H+ + octadecenoate + 2-octadec-11-enoyl-sn-glycerol 3-phosphate  (cytosol)
   Genes: peg.3610 and peg.3612

323. diacylglycerol kinase (n-C18:1) (rxn08300), EC 2.7.1.107
   ATP + 1,2-Diacyl-sn-glycerol dioctadec-11-enoyl <-> ADP + 1,2-dioctadec-11-enoyl-sn-glycerol 3-phosphate  (cytosol)
   Genes: peg.2122

324. fatty-acid--CoA ligase (hexadecenoate), peroxisomal (rxn09450), EC 6.2.1.3
   ATP + CoA + H+ + hexadecenoate -> PPi + AMP + Hexadecenoyl-CoA  (cytosol)
   Genes: (peg.1674) or (peg.1891) or (peg.2480) or (peg.344) or (peg.3550) or (peg.75)

325. Phospholipase A2 (phosphatidate, n-C16:1) (periplasm) (rxn09148), EC 3.1.1.4
   H2O + 1,2-dihexadec-9-enoyl-sn-glycerol 3-phosphate <-> H+ + hexadecenoate + 1-hexadec-9-enoyl-sn-glycerol 3-phosphate  (cytosol)
   Genes: peg.3610 and peg.3612

326. Phospholipase A2 (phosphatidylglycerol, n-C16:1) (periplasm) (rxn09162), EC 3.1.1.4
   H2O + Phosphatidylglycerol dihexadec-9-enoyl <-> H+ + hexadecenoate + 1-Acyl-sn-glycero-3-phosphoglycerol hexadec-9-enoyl  (cytosol)
   Genes: peg.3610 and peg.3612

327. Lysophospholipase L2 (2-acylglycerophosphoglycerol, n-C14:0) (rxn08846), EC 3.1.1.5
   H2O + 2-Acyl-sn-glycero-3-phosphoglycerol tetradecanoyl <-> H+ + Glycerophosphoglycerol + Myristic acid  (cytosol)
   Genes: peg.4592

328. Lysophospholipase L2 (2-acylglycerophosphoglycerol, n-C16:0) (rxn08848), EC 3.1.1.5
   H2O + 2-Acyl-sn-glycero-3-phosphoglycerol hexadecanoyl <-> H+ + Palmitate + Glycerophosphoglycerol  (cytosol)
   Genes: peg.4592

329. Phospholipase A1 (phosphatidate, n-C16:0) (periplasm) (rxn09126), EC 3.1.1.32
   H2O + 1,2-dihexadecanoyl-sn-glycerol 3-phosphate <-> H+ + Palmitate + 2-hexadecanoyl-sn-glycerol 3-phosphate  (cytosol)
   Genes: peg.3610 and peg.3612

330. Tetradecanoate transport via proton symport (rxn10163)
   H+ [extracellular] + Myristic acid [extracellular] <-> H+ [cytosol] + Myristic acid [cytosol]
   Genes: (peg.2996) or (peg.4092)

331. diacylglycerol kinase (n-C14:0) (rxn08295), EC 2.7.1.107
   ATP + 1,2-Diacyl-sn-glycerol ditetradecanoyl <-> ADP + 1,2-ditetradecanoyl-sn-glycerol 3-phosphate  (cytosol)
   Genes: peg.2122

332. Phospholipase A2 (phosphatidylglycerol, n-C12:0) (periplasm) (rxn09158), EC 3.1.1.4
   H2O + Phosphatidylglycerol didodecanoyl <-> H+ + ddca + 1-Acyl-sn-glycero-3-phosphoglycerol dodecanoyl  (cytosol)
   Genes: peg.3610 and peg.3612

333. 1-tetradec-7-enoyl-sn-glycerol 3-phosphate O-acyltransferase (n-C14:1) (rxn08085), EC 2.3.1.51
   Tetradecenoyl-ACP + 1-tetradec-7-enoyl-sn-glycerol 3-phosphate -> ACP + 1,2-ditetradec-7-enoyl-sn-glycerol 3-phosphate  (cytosol)
   Genes: (peg.181) or (peg.546)

334. diacylglycerol kinase (n-C14:1) (rxn08296), EC 2.7.1.107
   ATP + 1,2-Diacyl-sn-glycerol ditetradec-7-enoyl <-> ADP + 1,2-ditetradec-7-enoyl-sn-glycerol 3-phosphate  (cytosol)
   Genes: peg.2122

335. CDP-diacylglycerol synthetase (n-C14:1) (rxn08308), EC 2.7.7.41
   CTP + 1,2-ditetradec-7-enoyl-sn-glycerol 3-phosphate <-> PPi + CDP-1,2-ditetradec-7-enoylglycerol  (cytosol)
   Genes: peg.1570

336. Phosphatidylserine syntase (n-C14:1) (rxn09207), EC 2.7.8.8
   L-Serine + CDP-1,2-ditetradec-7-enoylglycerol -> CMP + H+ + phosphatidylserine ditetradec-7-enoyl  (cytosol)
   Genes: (peg.2297) or (peg.3468)

337. Phosphatidylserine decarboxylase (n-C14:1) (rxn09199), EC 4.1.1.65
   2 H+ + phosphatidylserine ditetradec-7-enoyl <-> CO2 + phosphatidylethanolamine ditetradec-7-enoyl  (cytosol)
   Genes: peg.568 and peg.569

338. palmitoyl-1-acylglycerol-3-phosphate O-acyltransferase (rxn10211), EC 2.3.1.51
   Palmitoyl-CoA + 1-hexadecanoyl-sn-glycerol 3-phosphate -> CoA + 1,2-dihexadecanoyl-sn-glycerol 3-phosphate  (cytosol)
   Genes: (peg.181) or (peg.546)

339. diacylglycerol kinase (n-C16:0) (rxn08297), EC 2.7.1.107
   ATP + 1,2-Diacyl-sn-glycerol dihexadecanoyl <-> ADP + 1,2-dihexadecanoyl-sn-glycerol 3-phosphate  (cytosol)
   Genes: peg.2122

340. CDP-diacylglycerol synthetase (n-C16:0) (rxn08309), EC 2.7.7.41
   CTP + 1,2-dihexadecanoyl-sn-glycerol 3-phosphate <-> PPi + CDP-1,2-dihexadecanoylglycerol  (cytosol)
   Genes: peg.1570

341. Phosphatidylserine syntase (n-C16:0) (rxn09208), EC 2.7.8.8
   L-Serine + CDP-1,2-dihexadecanoylglycerol -> CMP + H+ + phosphatidylserine dihexadecanoyl  (cytosol)
   Genes: (peg.2297) or (peg.3468)

342. Phosphatidylserine decarboxylase (n-C16:0) (rxn09200), EC 4.1.1.65
   2 H+ + phosphatidylserine dihexadecanoyl <-> CO2 + phosphatidylethanolamine dihexadecanoyl  (cytosol)
   Genes: peg.568 and peg.569

343. 1-hexadecanoyl-sn-glycerol 3-phosphate O-acyltransferase (n-C16:0) (rxn08086), EC 2.3.1.51
   Palmitoyl-ACP + 1-hexadecanoyl-sn-glycerol 3-phosphate -> ACP + 1,2-dihexadecanoyl-sn-glycerol 3-phosphate  (cytosol)
   Genes: (peg.181) or (peg.546)

344. 1-tetradecanoyl-sn-glycerol 3-phosphate O-acyltransferase (n-C14:0) (rxn08084), EC 2.3.1.51
   Myristoyl-ACP + 1-tetradecanoyl-sn-glycerol 3-phosphate -> ACP + 1,2-ditetradecanoyl-sn-glycerol 3-phosphate  (cytosol)
   Genes: (peg.181) or (peg.546)

345. 4-methyl-3-oxo-hexanoyl-ACP:NADP+ oxidoreductase (rxn05360), EC 1.1.1.0
   NADPH + H+ + 4-methyl-3-oxo-hexanoyl-ACP <-> NADP + 4-methyl-3-hydroxy-hexanoyl-ACP  (cytosol)
   Genes: (peg.2674) or (peg.3169)

346. 4-methyl-3-hydroxy-hexanoyl-ACP hydro-lyase (rxn05361), EC 4.2.1.0
   4-methyl-3-hydroxy-hexanoyl-ACP <-> H2O + 4-methyl-trans-hex-2-enoyl-ACP  (cytosol)
   Genes: peg.1576

347. 4-methyl-trans-hex-2-enoyl-ACP:NADP+ oxidoreductase (A-specific) (rxn05362), EC 1.3.1.0
   NADPH + H+ + 4-methyl-trans-hex-2-enoyl-ACP -> NADP + 4-methyl-hexanoyl-ACP  (cytosol)
   Genes: GAPFILLING

348. 4-methyl-hexanoyl-ACP:malonyl-[acyl-carrier-protein] C-acyltransferase (decarboxylating) (rxn05363), EC 2.3.1.0
   H+ + Malonyl-acyl-carrierprotein- + 4-methyl-hexanoyl-ACP -> CO2 + ACP + 6-methyl-3-oxo-octanoyl-ACP  (cytosol)
   Genes: (peg.1672 and peg.2672) or (peg.2672 and peg.2676)

349. 6-methyl-3-oxo-octanoyl-ACP:NADP+ oxidoreductase (rxn05364), EC 1.1.1.0
   NADPH + H+ + 6-methyl-3-oxo-octanoyl-ACP <-> NADP + 6-methyl-3-hydroxy-octanoyl-ACP  (cytosol)
   Genes: (peg.2674) or (peg.3169)

350. 6-methyl-3-hydroxy-octanoyl-ACP hydro-lyase (rxn05365), EC 4.2.1.0
   6-methyl-3-hydroxy-octanoyl-ACP <-> H2O + 6-methyl-trans-oct-2-enoyl-ACP  (cytosol)
   Genes: peg.1576

351. 6-methyl-trans-oct-2-enoyl-ACP:NADP+ oxidoreductase (A-specific) (rxn05366), EC 1.3.1.0
   NADPH + H+ + 6-methyl-trans-oct-2-enoyl-ACP -> NADP + 6-methyl-octanoyl-ACP  (cytosol)
   Genes: GAPFILLING

352. 6-methyl-octanoyl-ACP:malonyl-[acyl-carrier-protein] C-acyltransferase (decarboxylating) (rxn05367), EC 2.3.1.0
   H+ + Malonyl-acyl-carrierprotein- + 6-methyl-octanoyl-ACP -> CO2 + ACP + 8-methyl-3-oxo-decanoyl-ACP  (cytosol)
   Genes: (peg.1672 and peg.2672) or (peg.2672 and peg.2676)

353. 8-methyl-3-oxo-decanoyl-ACP:NADP+ oxidoreductase (rxn05368), EC 1.1.1.0
   NADPH + H+ + 8-methyl-3-oxo-decanoyl-ACP <-> NADP + 8-methyl-3-hydroxy-decanoyl-ACP  (cytosol)
   Genes: (peg.2674) or (peg.3169)

354. 8-methyl-3-hydroxy-decanoyl-ACP hydro-lyase (rxn05369), EC 4.2.1.0
   8-methyl-3-hydroxy-decanoyl-ACP <-> H2O + 8-methyl-trans-dec-2-enoyl-ACP  (cytosol)
   Genes: peg.1576

355. 8-methyl-trans-dec-2-enoyl-ACP:NADP+ oxidoreductase (A-specific) (rxn05370), EC 1.3.1.0
   NADPH + H+ + 8-methyl-trans-dec-2-enoyl-ACP -> NADP + 8-methyl-decanoyl-ACP  (cytosol)
   Genes: GAPFILLING

356. 8-methyl-decanoyl-ACP:malonyl-[acyl-carrier-protein] C-acyltransferase (decarboxylating) (rxn05371), EC 2.3.1.0
   H+ + Malonyl-acyl-carrierprotein- + 8-methyl-decanoyl-ACP -> CO2 + ACP + 10-methyl-3-oxo-dodecanoyl-ACP  (cytosol)
   Genes: (peg.1672 and peg.2672) or (peg.2672 and peg.2676)

357. 10-methyl-3-oxo-dodecanoyl-ACP:NADP+ oxidoreductase (rxn05372), EC 1.1.1.0
   NADPH + H+ + 10-methyl-3-oxo-dodecanoyl-ACP <-> NADP + 10-methyl-3-hydroxy-dodecanoyl-ACP  (cytosol)
   Genes: (peg.2674) or (peg.3169)

358. 10-methyl-3-hydroxy-dodecanoyl-ACP hydro-lyase (rxn05373), EC 4.2.1.0
   10-methyl-3-hydroxy-dodecanoyl-ACP <-> H2O + 10-methyl-trans-dodec-2-enoyl-ACP  (cytosol)
   Genes: peg.1576

359. 10-methyl-trans-dodec-2-enoyl-ACP:NAD+ oxidoreductase (A-specific) (rxn05436), EC 1.3.1.0
   NADH + H+ + 10-methyl-trans-dodec-2-enoyl-ACP -> NAD + 10-methyl-dodecanoyl-ACP  (cytosol)
   Genes: GAPFILLING

360. 10-methyl-dodecanoyl-ACP:malonyl-[acyl-carrier-protein] C-acyltransferase (decarboxylating) (rxn05375), EC 2.3.1.0
   H+ + Malonyl-acyl-carrierprotein- + 10-methyl-dodecanoyl-ACP -> CO2 + ACP + 12-methyl-3-oxo-tetra-decanoyl-ACP  (cytosol)
   Genes: (peg.1672 and peg.2672) or (peg.2672 and peg.2676)

361. 12-methyl-3-oxo-tetra-decanoyl-ACP:NADP+ oxidoreductase (rxn05376), EC 1.1.1.0
   NADPH + H+ + 12-methyl-3-oxo-tetra-decanoyl-ACP <-> NADP + 12-methyl-3-hydroxy-tetra-decanoyl-ACP  (cytosol)
   Genes: (peg.2674) or (peg.3169)

362. 12-methyl-3-hydroxy-tetra-decanoyl-ACP hydro-lyase (rxn05377), EC 4.2.1.0
   12-methyl-3-hydroxy-tetra-decanoyl-ACP <-> H2O + 12-methyl-trans-tetra-dec-2-enoyl-ACP  (cytosol)
   Genes: peg.1576

363. 12-methyl-trans-tetra-dec-2-enoyl-ACP:NADP+ oxidoreductase (A-specific) (rxn05378), EC 1.3.1.0
   NADPH + H+ + 12-methyl-trans-tetra-dec-2-enoyl-ACP -> NADP + 12-methyl-tetra-decanoyl-ACP  (cytosol)
   Genes: GAPFILLING

364. 12-methyl-tetra-decanoyl-ACP:malonyl-[acyl-carrier-protein] C-acyltransferase (decarboxylating) (rxn05379), EC 2.3.1.0
   H+ + Malonyl-acyl-carrierprotein- + 12-methyl-tetra-decanoyl-ACP -> CO2 + ACP + 14-methyl-3-oxo-hexa-decanoyl-ACP  (cytosol)
   Genes: (peg.1672 and peg.2672) or (peg.2672 and peg.2676)

365. 14-methyl-3-oxo-hexa-decanoyl-ACP:NADP+ oxidoreductase (rxn05380), EC 1.1.1.0
   NADPH + H+ + 14-methyl-3-oxo-hexa-decanoyl-ACP <-> NADP + 14-methyl-3-hydroxy-hexa-decanoyl-ACP  (cytosol)
   Genes: (peg.2674) or (peg.3169)

366. 14-methyl-3-hydroxy-hexa-decanoyl-ACP hydro-lyase (rxn05381), EC 4.2.1.0
   14-methyl-3-hydroxy-hexa-decanoyl-ACP <-> H2O + 14-methyl-trans-hexa-dec-2-enoyl-ACP  (cytosol)
   Genes: peg.1576

367. 14-methyl-trans-hexa-dec-2-enoyl-ACP:NADP+ oxidoreductase (A-specific) (rxn05382), EC 1.3.1.0
   NADPH + H+ + 14-methyl-trans-hexa-dec-2-enoyl-ACP -> NADP + 14-methyl-hexa-decanoyl-ACP  (cytosol)
   Genes: GAPFILLING

368. 5-methyl-3-oxo-hexanoyl-ACP:NADP+ oxidoreductase (rxn05385), EC 1.1.1.0
   NADPH + H+ + 5-methyl-3-oxo-hexanoyl-ACP <-> NADP + 5-methyl-3-hydroxy-hexanoyl-ACP  (cytosol)
   Genes: (peg.2674) or (peg.3169)

369. 5-methyl-3-hydroxy-hexanoyl-ACP hydro-lyase (rxn05386), EC 4.2.1.0
   5-methyl-3-hydroxy-hexanoyl-ACP <-> H2O + 5-methyl-trans-hex-2-enoyl-ACP  (cytosol)
   Genes: peg.1576

370. 5-methyl-trans-hex-2-enoyl-ACP:NADP+ oxidoreductase (A-specific) (rxn05387), EC 1.3.1.0
   NADPH + H+ + 5-methyl-trans-hex-2-enoyl-ACP -> NADP + 5-methyl-hexanoyl-ACP  (cytosol)
   Genes: GAPFILLING

371. 5-methyl-hexanoyl-ACP:malonyl-[acyl-carrier-protein] C-acyltransferase (decarboxylating) (rxn05388), EC 2.3.1.0
   H+ + Malonyl-acyl-carrierprotein- + 5-methyl-hexanoyl-ACP -> CO2 + ACP + 7-methyl-3-oxo-octanoyl-ACP  (cytosol)
   Genes: (peg.1672 and peg.2672) or (peg.2672 and peg.2676)

372. 7-methyl-3-oxo-octanoyl-ACP:NADP+ oxidoreductase (rxn05389), EC 1.1.1.0
   NADPH + H+ + 7-methyl-3-oxo-octanoyl-ACP <-> NADP + 7-methyl-3-hydroxy-octanoyl-ACP  (cytosol)
   Genes: (peg.2674) or (peg.3169)

373. 7-methyl-3-hydroxy-octanoyl-ACP hydro-lyase (rxn05390), EC 4.2.1.0
   7-methyl-3-hydroxy-octanoyl-ACP <-> H2O + 7-methyl-trans-oct-2-enoyl-ACP  (cytosol)
   Genes: peg.1576

374. 7-methyl-trans-oct-2-enoyl-ACP:NADP+ oxidoreductase (A-specific) (rxn05391), EC 1.3.1.0
   NADPH + H+ + 7-methyl-trans-oct-2-enoyl-ACP -> NADP + 7-methyl-octanoyl-ACP  (cytosol)
   Genes: GAPFILLING

375. 7-methyl-octanoyl-ACP:malonyl-[acyl-carrier-protein] C-acyltransferase (decarboxylating) (rxn05392), EC 2.3.1.0
   H+ + Malonyl-acyl-carrierprotein- + 7-methyl-octanoyl-ACP -> CO2 + ACP + 9-methyl-3-oxo-decanoyl-ACP  (cytosol)
   Genes: (peg.1672 and peg.2672) or (peg.2672 and peg.2676)

376. 9-methyl-3-oxo-decanoyl-ACP:NADP+ oxidoreductase (rxn05393), EC 1.1.1.0
   NADPH + H+ + 9-methyl-3-oxo-decanoyl-ACP <-> NADP + 9-methyl-3-hydroxy-decanoyl-ACP  (cytosol)
   Genes: (peg.2674) or (peg.3169)

377. 9-methyl-3-hydroxy-decanoyl-ACP hydro-lyase (rxn05394), EC 4.2.1.0
   9-methyl-3-hydroxy-decanoyl-ACP <-> H2O + 9-methyl-trans-dec-2-enoyl-ACP  (cytosol)
   Genes: peg.1576

378. 9-methyl-trans-dec-2-enoyl-ACP:NADP+ oxidoreductase (A-specific) (rxn05395), EC 1.3.1.0
   NADPH + H+ + 9-methyl-trans-dec-2-enoyl-ACP -> NADP + 9-methyl-decanoyl-ACP  (cytosol)
   Genes: GAPFILLING

379. 9-methyl-decanoyl-ACP:malonyl-[acyl-carrier-protein] C-acyltransferase (decarboxylating) (rxn05396), EC 2.3.1.0
   H+ + Malonyl-acyl-carrierprotein- + 9-methyl-decanoyl-ACP -> CO2 + ACP + 11-methyl-3-oxo-dodecanoyl-ACP  (cytosol)
   Genes: (peg.1672 and peg.2672) or (peg.2672 and peg.2676)

380. 11-methyl-3-oxo-dodecanoyl-ACP:NADP+ oxidoreductase (rxn05397), EC 1.1.1.0
   NADPH + H+ + 11-methyl-3-oxo-dodecanoyl-ACP <-> NADP + 11-methyl-3-hydroxy-dodecanoyl-ACP  (cytosol)
   Genes: (peg.2674) or (peg.3169)

381. 11-methyl-3-hydroxy-dodecanoyl-ACP hydro-lyase (rxn05398), EC 4.2.1.0
   11-methyl-3-hydroxy-dodecanoyl-ACP <-> H2O + 11-methyl-trans-dodec-2-enoyl-ACP  (cytosol)
   Genes: peg.1576

382. 11-methyl-trans-dodec-2-enoyl-ACP:NADP+ oxidoreductase (A-specific) (rxn05399), EC 1.3.1.0
   NADPH + H+ + 11-methyl-trans-dodec-2-enoyl-ACP -> NADP + 11-methyl-dodecanoyl-ACP  (cytosol)
   Genes: GAPFILLING

383. 11-methyl-dodecanoyl-ACP:malonyl-[acyl-carrier-protein] C-acyltransferase (decarboxylating) (rxn05400), EC 2.3.1.0
   H+ + Malonyl-acyl-carrierprotein- + 11-methyl-dodecanoyl-ACP -> CO2 + ACP + 13-methyl-3-oxo-tetra-decanoyl-ACP  (cytosol)
   Genes: (peg.1672 and peg.2672) or (peg.2672 and peg.2676)

384. 13-methyl-3-oxo-tetra-decanoyl-ACP:NADP+ oxidoreductase (rxn05401), EC 1.1.1.0
   NADPH + H+ + 13-methyl-3-oxo-tetra-decanoyl-ACP <-> NADP + 13-methyl-3-hydroxy-tetra-decanoyl-ACP  (cytosol)
   Genes: (peg.2674) or (peg.3169)

385. 13-methyl-3-hydroxy-tetra-decanoyl-ACP hydro-lyase (rxn05402), EC 4.2.1.0
   13-methyl-3-hydroxy-tetra-decanoyl-ACP <-> H2O + 13-methyl-trans-tetra-dec-2-enoyl-ACP  (cytosol)
   Genes: peg.1576

386. 13-methyl-trans-tetra-dec-2-enoyl-ACP:NADP+ oxidoreductase (A-specific) (rxn05403), EC 1.3.1.0
   NADPH + H+ + 13-methyl-trans-tetra-dec-2-enoyl-ACP -> NADP + 13-methyl-tetra-decanoyl-ACP  (cytosol)
   Genes: GAPFILLING

387. 13-methyl-tetra-decanoyl-ACP:malonyl-[acyl-carrier-protein] C-acyltransferase (decarboxylating) (rxn05404), EC 2.3.1.0
   H+ + Malonyl-acyl-carrierprotein- + 13-methyl-tetra-decanoyl-ACP -> CO2 + ACP + 15-methyl-3-oxo-hexa-decanoyl-ACP  (cytosol)
   Genes: (peg.1672 and peg.2672) or (peg.2672 and peg.2676)

388. 15-methyl-3-oxo-hexa-decanoyl-ACP:NADP+ oxidoreductase (rxn05405), EC 1.1.1.0
   NADPH + H+ + 15-methyl-3-oxo-hexa-decanoyl-ACP <-> NADP + 15-methyl-3-hydroxy-hexa-decanoyl-ACP  (cytosol)
   Genes: (peg.2674) or (peg.3169)

389. 15-methyl-3-hydroxy-hexa-decanoyl-ACP hydro-lyase (rxn05406), EC 4.2.1.0
   15-methyl-3-hydroxy-hexa-decanoyl-ACP <-> H2O + 15-methyl-trans-hexa-dec-2-enoyl-ACP  (cytosol)
   Genes: peg.1576

390. 15-methyl-trans-hexa-dec-2-enoyl-ACP:NAD+ oxidoreductase (A-specific) (rxn05444), EC 1.3.1.0
   NADH + H+ + 15-methyl-trans-hexa-dec-2-enoyl-ACP -> NAD + 15-methyl-hexa-decanoyl-ACP  (cytosol)
   Genes: GAPFILLING

391. 4-methyl-3-oxo-pentanoyl-ACP:NADP+ oxidoreductase (rxn05410), EC 1.1.1.0
   NADPH + H+ + 4-methyl-3-oxo-pentanoyl-ACP <-> NADP + 4-methyl-3-hydroxy-pentanoyl-ACP  (cytosol)
   Genes: (peg.2674) or (peg.3169)

392. 4-methyl-3-hydroxy-pentanoyl-ACP hydro-lyase (rxn05411), EC 4.2.1.0
   4-methyl-3-hydroxy-pentanoyl-ACP <-> H2O + 4-methyl-trans-pent-2-enoyl-ACP  (cytosol)
   Genes: peg.1576

393. Ammonia transport via diffusion (rxn05466)
   NH3 [extracellular] <-> NH3 [cytosol]
   Genes: (peg.3701 and peg.3702 and peg.3704 and peg.3705) or (peg.727)

394. Heme O synthase (rxn08707), EC 2.5.1.-
   H2O + Heme + Farnesyldiphosphate <-> PPi + hemeO  (cytosol)
   Genes: peg.4474

395. Dipeptide transport via ABC system (met-ala) (rxn05536), EC 3.A.1.5.-
   H2O [cytosol] + ATP [cytosol] + met-L-ala-L [extracellular] -> ADP [cytosol] + Phosphate [cytosol] + H+ [cytosol] + met-L-ala-L [cytosol]
   Genes: peg.1731

396. Dipeptide transport via ABC system (ala-leu) (rxn05544), EC 3.6.3.23, 3.A.1.5.-
   H2O [cytosol] + ATP [cytosol] + Ala-Leu [extracellular] -> ADP [cytosol] + Phosphate [cytosol] + H+ [cytosol] + Ala-Leu [cytosol]
   Genes: peg.1731

397. magnesium transport in/out via permease (no H+) (rxn05616), EC 1.A.35.-.-
   Mg_Mg [extracellular] -> Mg_Mg [cytosol]
   Genes: (peg.1096 and peg.3849) or (peg.1863)

398. 2,3-Dihydroxy-3-methylbutanoate:NADP+ oxidoreductase (isomerizing) (rxn02186), EC 1.1.1.86
   NADPH + H+ + ALCTT <-> NADP + 2,3-Dihydroxy-isovalerate  (cytosol)
   Genes: peg.4213

399. Gly-Cys ABC transporters (rxn12848), EC 3.A.1.5.-
   H2O [cytosol] + ATP [cytosol] + Gly-Cys [extracellular] -> ADP [cytosol] + Phosphate [cytosol] + Gly-Cys [cytosol]
   Genes: peg.1731

400. NAD(P) transhydrogenase (rxn10125), EC 1.6.1.1
   NADH [cytosol] + NADP [cytosol] + 2 H+ [extracellular] <-> NAD [cytosol] + NADPH [cytosol] + 2 H+ [cytosol]
   Genes: peg.3622 and peg.3623

401. Hypoxanthine ion-coupled transport (rxn05201)
   H+ [extracellular] + HYXN [extracellular] <-> H+ [cytosol] + HYXN [cytosol]
   Genes: (peg.1072) or (peg.1184)

402. 2',3'-Cyclic GMP 3'-nucleotidohydrolase (rxn03483), EC 3.1.4.16
   H2O + 2',3'-Cyclic GMP -> Gp  (cytosol)
   Genes: peg.3459

403. NCAIR synthetase and NCAIR mutase (rxn05229)
   ATP + H2CO3 + AIR -> ADP + Phosphate + H+ + 5'-Phosphoribosyl-4-carboxy-5-aminoimidazole  (cytosol)
   Genes: peg.3448 and peg.3449

404. ATP synthase (four protons for one ATP) (rxn10042), EC 3.6.3.14, 7.1.2.2
   ADP [cytosol] + Phosphate [cytosol] + 4 H+ [extracellular] <-> H2O [cytosol] + ATP [cytosol] + 3 H+ [cytosol]
   Genes: peg.4605 and peg.4606 and peg.4607 and peg.4608 and peg.4609 and peg.4610 and peg.4611 and peg.4612 and peg.4613

405. Vitamin ABC transport (rxn05187)
   H2O [cytosol] + ATP [cytosol] + Vitamin B12 [extracellular] -> ADP [cytosol] + Phosphate [cytosol] + H+ [cytosol] + Vitamin B12 [cytosol]
   Genes: peg.3592

406. Imidazole acetaldehyde:NAD+ oxidoreductase (rxn02853), EC 1.2.1.3
   H2O + NAD + Imidazole acetaldehyde <-> NADH + 2 H+ + 4-Imidazoleacetate  (cytosol)
   Genes: (peg.3568) or (peg.4340)

407. SERt2 (rxn05307), EC 2.A.42.-.-
   L-Serine [extracellular] + H+ [extracellular] <-> L-Serine [cytosol] + H+ [cytosol]
   Genes: peg.879

408. rxn05126, EC 1.2.1.-
   H2O + NAD + gamma-glutamyl-gamma-butyraldehyde <-> NADH + 2 H+ + gamma-Glutamyl-GABA  (cytosol)
   Genes: peg.3393

409. gamma-glutamyl-gamma aminobutyric acid dehydrogenase (rxn05127), EC 1.2.1.-
   H2O + NADP + gamma-glutamyl-gamma-butyraldehyde <-> NADPH + 2 H+ + gamma-Glutamyl-GABA  (cytosol)
   Genes: peg.3393

410. INSt2r (rxn05316)
   H+ [extracellular] + Inosine [extracellular] <-> H+ [cytosol] + Inosine [cytosol]
   Genes: (peg.1164) or (peg.3590) or (peg.4160) or (peg.93)

411. Orthophosphate-ABC transport (rxn05145), EC 3.6.3.27, 3.A.1.7.-, 7.3.2.1
   H2O [cytosol] + ATP [cytosol] + Phosphate [extracellular] <-> ADP [cytosol] + 2 Phosphate [cytosol] + H+ [cytosol]
   Genes: (peg.1501) or (peg.1652 and peg.1654 and peg.1655) or (peg.4153 and peg.4154 and peg.4155 and peg.4156)

412. iron (II) transport via ABC system (rxn05555)
   H2O [cytosol] + ATP [cytosol] + Fe2+ [extracellular] -> ADP [cytosol] + Phosphate [cytosol] + H+ [cytosol] + Fe2+ [cytosol]
   Genes: peg.1711

413. Fe(II):oxygen oxidoreductase (rxn00056), EC 1.16.3.1
   O2 + 4 H+ + 4 Fe2+ <-> 2 H2O + 4 fe3  (cytosol)
   Genes: peg.1107

414. (S)-3-Hydroxytetradecanoyl-CoA hydro-lyase (rxn03241), EC 4.2.1.17
   (S)-3-Hydroxytetradecanoyl-CoA <-> H2O + (2E)-Tetradecenoyl-CoA  (cytosol)
   Genes: (peg.21) or (peg.2982) or (peg.3793) or (peg.551)

415. UDPglucose pyrophosphohydrolase (rxn00212), EC 3.6.1.8
   H2O + UDP-glucose -> Glucose-1-phosphate + UMP  (cytosol)
   Genes: peg.1917

416. cpd00155 phosphorylase (rxn05740)
   Phosphate + H+ + Glycogen <-> Glucose-1-phosphate + glycogen(n-1)  (cytosol)
   Genes: peg.1436

417. glycogen synthase (ADPGlc) (rxn08615), EC 2.4.1.21
   ADPglucose + glycogen(n-1) <-> ADP + Glycogen  (cytosol)
   Genes: peg.1438

418. 4-methyl-pentanoyl-ACP:malonyl-[acyl-carrier-protein] C-acyltransferase (decarboxylating) (rxn05413), EC 2.3.1.0
   H+ + Malonyl-acyl-carrierprotein- + 4-methyl-pentanoyl-ACP -> CO2 + ACP + 6-methyl-3-oxo-heptanoyl-ACP  (cytosol)
   Genes: (peg.1672 and peg.2672) or (peg.2672 and peg.2676)

419. 6-methyl-3-oxo-heptanoyl-ACP:NADP+ oxidoreductase (rxn05414), EC 1.1.1.0
   NADPH + H+ + 6-methyl-3-oxo-heptanoyl-ACP <-> NADP + 6-methyl-3-hydroxy-heptanoyl-ACP  (cytosol)
   Genes: (peg.2674) or (peg.3169)

420. 6-methyl-3-hydroxy-heptanoyl-ACP hydro-lyase (rxn05415), EC 4.2.1.0
   6-methyl-3-hydroxy-heptanoyl-ACP <-> H2O + 6-methyl-trans-hept-2-enoyl-ACP  (cytosol)
   Genes: peg.1576

421. Gly-Try ABC transporters (rxn12851), EC 3.A.1.5.-
   H2O [cytosol] + ATP [cytosol] + Gly-Tyr [extracellular] -> ADP [cytosol] + Phosphate [cytosol] + Gly-Tyr [cytosol]
   Genes: peg.1731

422. Sulfate-ABC transport (rxn05153), EC 3.6.3.25
   H2O [cytosol] + ATP [cytosol] + Sulfate [extracellular] -> ADP [cytosol] + Phosphate [cytosol] + Sulfate [cytosol] + H+ [cytosol]
   Genes: (peg.2795) or (peg.4512 and peg.4513 and peg.4514)

423. Sulfate adenyltransferase (rxn09240), EC 2.7.7.4
   H2O + ATP + GTP + Sulfate <-> Phosphate + PPi + GDP + APS  (cytosol)
   Genes: peg.3607 and peg.3608

424. sulfate transport in via proton symport (rxn05651), EC 2.A.53.-.-
   Sulfate [extracellular] + H+ [extracellular] <-> Sulfate [cytosol] + H+ [cytosol]
   Genes: UNIVERSAL

425. NADH dehydrogenase (ubiquinone-8 & 3.5 protons) (rxn10122), EC 1.6.5.3
   NADH [cytosol] + 4.5 H+ [cytosol] + Ubiquinone-8 [cytosol] <-> NAD [cytosol] + 3.5 H+ [extracellular] + Ubiquinol-8 [cytosol]
   Genes: peg.962 and peg.963 and peg.965 and peg.966 and peg.967 and peg.968 and peg.969 and peg.970 and peg.971 and peg.972 and peg.973 and peg.974 and peg.975

426. Cytidine ion-coupled transport (rxn05198)
   H+ [extracellular] + Cytidine [extracellular] <-> H+ [cytosol] + Cytidine [cytosol]
   Genes: (peg.1164) or (peg.3590) or (peg.4160) or (peg.93)

427. GTP:cytidine 5'-phosphotransferase (rxn00369), EC 2.7.1.48
   GTP + Cytidine <-> GDP + CMP  (cytosol)
   Genes: peg.2516

428. UTP:cytidine 5'-phosphotransferase (rxn00368), EC 2.7.1.48
   UTP + Cytidine <-> UDP + CMP  (cytosol)
   Genes: peg.2516

429. ATP:cytidine 5'-phosphotransferase (rxn00365), EC 2.7.1.48
   ATP + Cytidine <-> ADP + CMP  (cytosol)
   Genes: peg.2516

430. LYSt3r (rxn05305)
   L-Lysine [cytosol] + H+ [extracellular] <-> L-Lysine [extracellular] + H+ [cytosol]
   Genes: (peg.1646) or (peg.2763)

431. FACOAL140(ISO) (rxn05247), EC 6.2.1.3
   ATP + CoA + H+ + fa1 -> PPi + AMP + fa1coa  (cytosol)
   Genes: (peg.1674) or (peg.1891) or (peg.2480) or (peg.344) or (peg.3550) or (peg.75)

432. deoxyguanosine transport in via proton symport (rxn09688)
   H+ [extracellular] + Deoxyguanosine [extracellular] <-> H+ [cytosol] + Deoxyguanosine [cytosol]
   Genes: (peg.1164) or (peg.3590) or (peg.4160) or (peg.93)

433. NADH dehydrogenase (ubiquinone-8 ) (rxn08975), EC 1.6.5.2, 1.6.5.3, 1.6.5.9
   NADH + H+ + Ubiquinone-8 -> NAD + Ubiquinol-8  (cytosol)
   Genes: peg.3413

434. Dipeptide transport via ABC system (gly-glu) (rxn05534)
   H2O [cytosol] + ATP [cytosol] + gly-glu-L [extracellular] -> ADP [cytosol] + Phosphate [cytosol] + H+ [cytosol] + gly-glu-L [cytosol]
   Genes: peg.1731

435. Spermidine-ABC transport (rxn05175), EC 3.6.3.31
   H2O [cytosol] + ATP [cytosol] + Spermidine [extracellular] -> ADP [cytosol] + Phosphate [cytosol] + H+ [cytosol] + Spermidine [cytosol]
   Genes: peg.1213 and peg.1214 and peg.1215 and peg.1216

436. formate transport in via proton symport (rxn05559)
   Formate [extracellular] + H+ [extracellular] <-> Formate [cytosol] + H+ [cytosol]
   Genes: peg.2807

437. formate dehydrogenase (quinone-8: 2 protons) (rxn10114), EC 1.2.2.1
   Formate [cytosol] + 3 H+ [cytosol] + Ubiquinone-8 [cytosol] -> CO2 [cytosol] + 2 H+ [extracellular] + Ubiquinol-8 [cytosol]
   Genes: peg.100 and peg.101 and peg.99